# Glycerophospholipid metabolism - Brucella ceti TE10759-12
KEGG pathway bcet00564
Organism: Brucella ceti TE10759-12 (Prokaryotes > Bacteria > Alphaproteobacteria > Brucella)
Genes are placed on KEGG's reference pathway by orthology. The organism may not use every step.
Only part of this genome's gene assignments is listed here.
Class: Metabolism > Lipid metabolism

Phosphatidylcholine (PC) biosynthesis, PE => PC (module M00091, complete in this genome)
1) Phosphatidylethanolamine => Phosphatidyl-N-methylethanolamine. S-Adenosyl-L-methionine + Phosphatidylethanolamine <=> S-Adenosyl-L-homocysteine + Phosphatidyl-N-methylethanolamine (R02056, EC 2.1.1.17). Catalysed by phosphatidylethanolamine/phosphatidyl-N-methylethanolamine N-methyltransferase: V910_102017.
2) Phosphatidyl-N-methylethanolamine => Phosphatidyl-N-dimethylethanolamine. S-Adenosyl-L-methionine + Phosphatidyl-N-methylethanolamine <=> S-Adenosyl-L-homocysteine + Phosphatidyl-N-dimethylethanolamine (R03424, EC 2.1.1.71). Catalysed by phosphatidylethanolamine/phosphatidyl-N-methylethanolamine N-methyltransferase: V910_102017.
3) Phosphatidyl-N-dimethylethanolamine => Phosphatidylcholine. S-Adenosyl-L-methionine + Phosphatidyl-N-dimethylethanolamine <=> S-Adenosyl-L-homocysteine + Phosphatidylcholine (R01320, EC 2.1.1.71). Catalysed by phosphatidylethanolamine/phosphatidyl-N-methylethanolamine N-methyltransferase: V910_102017.

Phosphatidylethanolamine (PE) biosynthesis, PA => PS => PE (module M00093, complete in this genome)
1) Phosphatidate => CDP-diacylglycerol. CTP + Phosphatidate <=> Diphosphate + CDP-diacylglycerol (R01799, EC 2.7.7.41). Catalysed by phosphatidate cytidylyltransferase: V910_100832.
2) CDP-diacylglycerol => Phosphatidylserine. CDP-diacylglycerol + L-Serine <=> CMP + Phosphatidylserine (R01800, EC 2.7.8.8). Catalysed by CDP-diacylglycerol---serine O-phosphatidyltransferase: V910_101514.
3) Phosphatidylserine => Phosphatidylethanolamine. Phosphatidylserine <=> Phosphatidylethanolamine + CO2 (R02055, EC 4.1.1.65). Catalysed by phosphatidylserine decarboxylase: V910_101515.

Further reactions
- 1,2-Diacyl-sn-glycerol => Phosphatidate. ATP + 1,2-Diacyl-sn-glycerol <=> ADP + Phosphatidate (R02240, EC 2.7.1.107). Catalysed by diacylglycerol kinase (ATP): V910_100977.
- sn-Glycerol 3-phosphate <=> Glycerone phosphate. sn-Glycerol 3-phosphate + NAD+ <=> Glycerone phosphate + NADH + H+ (R00842, EC 1.1.1.94). Catalysed by glycerol-3-phosphate dehydrogenase (NAD(P)+): V910_100165.
- 1-Acyl-sn-glycerol 3-phosphate => Phosphatidate. Phosphatidate + CoA <=> 1-Acyl-sn-glycerol 3-phosphate + Acyl-CoA (R02241, EC 2.3.1.51). Catalysed by 1-acyl-sn-glycerol-3-phosphate acyltransferase: V910_100069.
- sn-Glycerol 3-phosphate <=> Glycerone phosphate. sn-Glycerol 3-phosphate + NADP+ <=> Glycerone phosphate + NADPH + H+ (R00844, EC 1.1.1.94). Catalysed by glycerol-3-phosphate dehydrogenase (NAD(P)+): V910_100165.
- sn-Glycerol 3-phosphate <=> Glycerone phosphate. sn-Glycerol 3-phosphate + FAD <=> Glycerone phosphate + FADH2 (R00848, EC 1.1.5.3). Catalysed by glycerol-3-phosphate dehydrogenase: glpD (V910_101775).
- sn-Glycerol 3-phosphate => 1-Acyl-sn-glycerol 3-phosphate. Acyl phosphate + sn-Glycerol 3-phosphate <=> 1-Acyl-sn-glycerol 3-phosphate + Orthophosphate (R12241, EC 2.3.1.275). Catalysed by acyl phosphate:glycerol-3-phosphate acyltransferase: V910_200652.
- CDP-diacylglycerol => Phosphatidylglycerophosphate. CDP-diacylglycerol + sn-Glycerol 3-phosphate <=> CMP + Phosphatidylglycerophosphate (R01801, EC 2.7.8.5). Catalysed by CDP-diacylglycerol---glycerol-3-phosphate 3-phosphatidyltransferase: V910_101275.
- CDP-diacylglycerol => Phosphatidylcholine. CDP-diacylglycerol + Choline <=> CMP + Phosphatidylcholine (R05794, EC 2.7.8.24). Catalysed by phosphatidylcholine synthase: V910_200681.

Other genes on the map
- V910_200045: Alpha\/beta hydrolase fold protein [K01048; EC 3.1.1.5]

Modules complete in this genome
- Phosphatidylcholine (PC) biosynthesis, PE => PC (M00091)
- Phosphatidylethanolamine (PE) biosynthesis, PA => PS => PE (M00093)
